One subsystem of E_rectale_ATCC33656 (cumbof/muODE), a genome-scale metabolic model of an organism or community that the file does not name: 9 reactions and 5 genes.

reaction | equation | compartment | EC | gene rule | PMID
ATP:nicotinamide-nucleotide adenylyltransferase | ATP + Nicotinamide ribonucleotide <-> PPi + NAD | cytosol | 2.7.7.18 | - | -
L-Aspartic acid:oxygen oxidoreductase (deaminating) | H2O + O2 + L-Aspartate -> NH3 + Oxaloacetate + H2O2 | cytosol | 1.4.3.16 | NC_012781_1_891 | -
L-aspartate:oxygen oxidoreductase | O2 + L-Aspartate -> H+ + H2O2 + Iminoaspartate | cytosol | 1.4.3.16 | NC_012781_1_891 | -
glycerone phosphate:iminosuccinate alkyltransferase (cyclizing) | Iminoaspartate + Glycerone-phosphate -> 2 H2O + Phosphate + Quinolinate | cytosol | 2.5.1.72 | NC_012781_1_890 | -
Nicotinate-nucleotide:pyrophosphate phosphoribosyltransferase (carboxylating) | H+ + PRPP + Quinolinate -> PPi + CO2 + Nicotinate ribonucleotide | cytosol | 2.4.2.19 | NC_012781_1_892 | -
ATP:nicotinamide-nucleotide adenylyltransferase | ATP + Nicotinate ribonucleotide <-> PPi + Deamido-NAD | cytosol | 2.7.7.18 | - | -
deamido-NAD+:ammonia ligase (AMP-forming) | NH3 + ATP + Deamido-NAD -> PPi + 2 H+ + NAD + AMP | cytosol | 6.3.5.1 | NC_012781_1_1176 or NC_012781_1_2126 | -
Deamido-NAD+:L-glutamine amido-ligase (AMP-forming) | H2O + ATP + L-Glutamine + Deamido-NAD -> PPi + 2 H+ + NAD + AMP + L-Glutamate | cytosol | 6.3.5.1 | NC_012781_1_1176 or NC_012781_1_2126 | -
L-aspartate : fumarate oxidoreductase (deaminating) | L-Aspartate + Fumarate -> H+ + Succinate + Iminoaspartate | cytosol | 1.4.3.16 | NC_012781_1_891 | -

Subsystem: NAD de novo biosynthesis I (from aspartate)